Organism: Escherichia coli
Category: Metabolic

## Description
Phospholipids are membrane components in E. coli. The major phospholipids of E. coli are phosphatidylethanolamine, phosphatidylglycerol and cardiolipin. All phospholipids contain sn-glycerol-3-phosphate esterified with fatty acids at the sn-1 and sn-2 positions. The reaction starts from a glycerone phosphate (dihydroxyacetone phosphate) produced in glycolysis. The glycerone phosphate is transformed to a sn-glycerol 3-phosphate (glycerol 3 phosphate) by NADPH driven glycerol-3-phosphate dehydrogenase. Sn-glycerol 3-phosphate is transformed to a 1-acyl-sn-glycerol 3-phosphate(1-oleyl-2-lyso-phosphatidate , 1-palmitoylglycerol 3-phosphate , 1-stearoyl-sn-glycerol 3-phosphate). This can be achieve by a sn-glycerol-3-phosphate 1-0-acyltransferase that interacts either with a long-chain acyl-CoA or with an acyl-[acp]. The 1-acyl-sn-glycerol 3-phosphate is transformed into a 1,2-diacyl-sn-glycerol 3-phosphate through a 1-acylglycerol-3-phosphate O-acyltransferase. This compound is then converted into a CPD-diacylglycerol through a CTP (phosphatidate cytididyltransferase. CPD-diacylglycerol can be transformed either to a L-1-phosphatidylserine or a L-1-phosphatidylglycerol-phosphate through a phosphatidylserine synthase or a phosphatidylglycerophosphate synthase respectively. The L-1-phosphatidylserine transforms into L-1-phosphatidylethanolamine through a phosphatidylserine decarboxylase, o the other hand L-1-phosphatidylglycerol-phosphate gets transformed into a L-1-phosphatidyl-glycerol through a phosphatidylglycerophosphatase. These 2 products combines produce a cardiolipin and a ethanolamine. The L-1 phosphatidyl-glycerol can also interact with cardiolipin synthase resulting in a glycerol and a cardiolipin.

## References
PMID 26443744

Pathway: Phospholipid Biosynthesis CL(14:1(11Z)/16:0/16:1(9Z)/24:1(9Z)) (PW759261)